MegaModel for ASV00410;seqs=51580;samples=142 from 2 members (ModelSEED/MicrobiomeNotebooks): Pyrimidine catabolism
Organism: an organism or community that the file does not name
4 reactions and 3 genes.
The model file names no subsystems; reactions are grouped by the subsystem or pathway that their identifiers have in BiGG, VMH, KEGG or MetaCyc, so a group may be only a fragment of its pathway.

1. dCMP deaminase irreversible
   dCMP + H2O + H+ => dUMP + Ammonium  (cytosol)
   Genes: g.24438.CDS.1157

2. 5-Methylcytosine aminohydrolase, EC 3.5.4.1
   5-Methylcytosine + H2O + H+ => Thymine + Ammonium  (cytosol)
   Genes: g.24438.CDS.933

3. 5, 6-Dihydrothymine:NAD+ Oxidoreductase, EC 1.3.1.1
   H+ + NADH + Thymine => 5,6-dihydrothymine + NAD+  (cytosol)
   Genes: g.28337.CDS.1906

4. 5, 6-Dihydrouracil:NAD+ Oxidoreductase, EC 1.3.1.1
   5,6-dihydrouracil + NAD+ => H+ + NADH + uracil  (cytosol)
   Genes: g.28337.CDS.1906